Aminobenzoate degradation in Cyanobium gracile (strain ATCC 27147 / PCC 6307)
Subsystem of Path2Models BMID000000142603, a genome-scale metabolic model of Cyanobium gracile (strain ATCC 27147 / PCC 6307). It holds 2 reactions and 2 genes.
The model assigns no subsystems; reactions are grouped by the KEGG pathway of their KEGG reaction, so a group may be only a fragment of its pathway. Arrows are two-way because the pipeline did not curate directions.

reaction | equation | compartment | EC | gene rule | PMID
MNXR6332_i: 4-Nitrophenyl phosphate phosphohydrolase | H2O + 4-nitrophenyl phosphate <=> H(+) + 4-nitrophenolate + phosphate | intracellular | 3.1.3.1, 3.1.3.2, 3.1.3.41 | Cyagr_0742 | -
MNXR59251_i: Benzoyl phosphate phosphohydrolase | H2O + Benzoyl phosphate <=> 2 H(+) + benzoate + phosphate | intracellular | 3.6.1.7 | Cyagr_0311 | -